YT_bin_6_pep (JianfengLiu1/Biohydrogen_GEMs_iMeta): Transport, Outer Membrane Porin
Organism: an organism or community that the file does not name
21 reactions.
The model file names no subsystems; reactions are grouped by the subsystem or pathway that their identifiers have in BiGG, VMH, KEGG or MetaCyc, so a group may be only a fragment of its pathway.

1. LalaDgluMdapDala (pentapeptide) transport via diffusion (extracellular to periplasm) (4PEPTtex)
   L-alanine-D-glutamate-meso-2,6-diaminoheptanedioate-D-alanine [extracellular space] <=> L-alanine-D-glutamate-meso-2,6-diaminoheptanedioate-D-alanine [periplasm]

2. GlcNAc-anhMurNAc transport via diffusion (extracellular to periplasm) (ANHGMtex)
   N-Acetyl-D-glucosamine(anhydrous)N-Acetylmuramic acid [extracellular space] <=> N-Acetyl-D-glucosamine(anhydrous)N-Acetylmuramic acid [periplasm]

3. L-arabinose transport via diffusion (extracellular to periplasm) (ARBtex)
   L-Arabinose [extracellular space] <=> L-Arabinose [periplasm]

4. Calcium (Ca+2) transport via diffusion (extracellular to periplasm) (CA2tex), EC 3.6.3.8
   Calcium [extracellular space] <=> Calcium [periplasm]

5. Cadmium (Cd+2) transport via diffusion (extracellular to periplasm) (CD2tex)
   Cadmium [extracellular space] <=> Cadmium [periplasm]

6. L-Cysteinylglycine transport via diffusion (extracellular to periplasm) (CGLYtex)
   Cys Gly [extracellular space] <=> Cys Gly [periplasm]

7. CO2 transport via diffusion (extracellular to periplasm) (CO2tex)
   CO2 [extracellular space] <=> CO2 [periplasm]
   Genes: none (spontaneous)

8. D-Alanine transport via diffusion (extracellular to periplasm) (DALAtex)
   D-Alanine [extracellular space] <=> D-Alanine [periplasm]

9. Glutathione transport via diffusion (extracellular to periplasm) (GTHRDtex)
   Reduced glutathione [extracellular space] <=> Reduced glutathione [periplasm]

10. H2O transport via diffusion (extracellular to periplasm) (H2Otex)
   H2O [extracellular space] <=> H2O [periplasm]
   Genes: none (spontaneous)

11. Hexanoate transport via diffusion (extracellular to periplasm) (HXAtex)
   Hexanoate (n-C6:0) [extracellular space] <=> Hexanoate (n-C6:0) [periplasm]

12. Potassium transport via diffusion (extracellular to periplasm) (Ktex)
   Potassium [extracellular space] <=> Potassium [periplasm]

13. Lactose transport via diffusion (extracellular to periplasm) (LCTStex)
   Lactose [extracellular space] <=> Lactose [periplasm]

14. Melibiose transport via diffusion (extracellular to periplasm) (MELIBtex)
   Melibiose [extracellular space] <=> Melibiose [periplasm]

15. Methanol transport via diffusion (extracellular to periplasm) (MEOHtex)
   Methanol [extracellular space] <=> Methanol [periplasm]
   Genes: none (spontaneous)

16. L-methionine transport via diffusion (extracellular to periplasm) (METtex)
   L-Methionine [extracellular space] <=> L-Methionine [periplasm]

17. Ammonia transport via diffusion (extracellular to periplasm) (NH4tex)
   Ammonium [extracellular space] <=> Ammonium [periplasm]
   Genes: none (spontaneous)

18. Oxygen transport via diffusion (extracellular to periplasm) (O2tex)
   O2 [extracellular space] <=> O2 [periplasm]
   Genes: none (spontaneous)

19. Octanoate transport via diffusion (extracellular to periplasm) (OCTAtex)
   Octanoate (n-C8:0) [extracellular space] <=> Octanoate (n-C8:0) [periplasm]

20. Ribose transport via diffusion (extracellular to periplasm) (RIBtex)
   D-Ribose [extracellular space] <=> D-Ribose [periplasm]

21. D-xylose transport via diffusion (extracellular to periplasm) (XYLtex)
   D-Xylose [extracellular space] <=> D-Xylose [periplasm]